1496.17314.PATRIC.KEGGprot.bhi (csbl/cdifficile_diet_interactions): Biotin metabolism
Organism: an organism or community that the file does not name
3 reactions and 4 genes.
The model file names no subsystems; reactions are grouped by the subsystem or pathway that their identifiers have in BiGG, VMH, KEGG or MetaCyc, so a group may be only a fragment of its pathway.
The model names genes by KEGG entries, such as sgl:SG1466. These are probably homologs, not this organism's own genes.

reaction | equation | compartment | EC | gene rule | PMID
7,8-Diaminononanoate:carbon-dioxide cyclo-ligase | 7-8-Diaminononanoate + ATP + CO2 → Dethiobiotin + ADP + Phosphate + 3 H+ | cytosol | 6.3.3.3 | sgl:SG1466 | -
Biotin:CoA ligase (AMP-forming) | BIOT + ATP → Biotinyl-5-AMP + PPi | cytosol | 6.2.1.11, 6.3.4.10, 6.3.4.11 | dga:DEGR_01000 or hwc:Hqrw_3305 or cdf:CD630_35580 | -
Biotinyl-5'-AMP:apo-[carboxylase] ligase (AMP-forming) | Apo-[carboxylase] + Biotinyl-5-AMP ⇌ AMP + 2 H+ + Holo-[carboxylase] | cytosol | 6.3.4.10, 6.3.4.11, 6.3.4.15 | dga:DEGR_01000 or hwc:Hqrw_3305 or cdf:CD630_35580 | -

Genes: sgl:SG1466, dga:DEGR_01000, hwc:Hqrw_3305, cdf:CD630_35580